Coprosoma_intestinipullorum_corn_gapFilled_adapted (ParkinsonLab/Chicken_microbiome): pinoresinol degradation
Organism: an organism or community that the file does not name
5 reactions and 1 gene.

reaction | equation | compartment | EC | gene rule | PMID
3-oxoadipate:NAD+ oxidoreductase | H+ + NADH + Maleylacetate -> NAD + 3-Oxoadipate | cytosol | 1.3.1.32 | k141_269_15434_16861 | -
3-oxoadipate:NADP+ oxidoreductase | H+ + NADPH + Maleylacetate -> NADP + 3-Oxoadipate | cytosol | 1.3.1.32 | k141_269_15434_16861 | -
vanillin:NAD oxidoreductase | H2O + NAD + Vanillin -> 2 H+ + NADH + Vanillate | cytosol | 1.2.1.67 | k141_269_15434_16861 | -
Vanillin: NAD oxidoreductase (34dhbald) | H2O + NAD + Protocatechualdehyde <-> H+ + NADH + Protocatechuate | cytosol | 1.2.1.67 | k141_269_15434_16861 | -
maleylacetate reductase | H+ + NADH + 5-Methylmaleylacetate -> NAD + 2-Methyl-3-oxoadipate | cytosol | 1.3.1.32 | k141_269_15434_16861 | -